A KEGG organism pathway
Organism: Rhodococcus sp. RDE2 (Prokaryotes > Bacteria > Actinomycetota > Rhodococcus)
Projected from a reference pathway through KEGG orthologs, so not all of it need apply to this organism.
Only part of this genome's gene assignments is listed here.

Reaction sequence 1 (genes listed for only part of it)
1. 5-Phospho-alpha-D-ribose 1-diphosphate <=> 1-(5-Phospho-D-ribosyl)-ATP. 1-(5-Phospho-D-ribosyl)-ATP + Diphosphate <=> ATP + 5-Phospho-alpha-D-ribose 1-diphosphate (R01071, EC 2.4.2.17). Catalysed by ATP phosphoribosyltransferase: hisG (RDE2_26060).
2. 1-(5-Phospho-D-ribosyl)-ATP => Phosphoribosyl-AMP. 1-(5-Phospho-D-ribosyl)-ATP + H2O <=> Phosphoribosyl-AMP + Diphosphate (R04035, EC 3.6.1.31). Catalysed by phosphoribosyl-ATP pyrophosphohydrolase: hisE (RDE2_26050).
3. Phosphoribosyl-AMP => 5-(5-Phospho-D-ribosylaminoformimino)-1-(5-phosphoribosyl)-imidazole-4-carboxamide. Phosphoribosyl-AMP + H2O <=> 5-(5-Phospho-D-ribosylaminoformimino)-1-(5-phosphoribosyl)-imidazole-4-carboxamide (R04037, EC 3.5.4.19). Catalysed by phosphoribosyl-AMP cyclohydrolase: hisI (RDE2_28980).
4. 5-(5-Phospho-D-ribosylaminoformimino)-1-(5-phosphoribosyl)-imidazole-4-carboxamide => N-(5'-Phospho-D-1'-ribulosylformimino)-5-amino-1-(5''-phospho-D-ribosyl)-4-imidazolecarboxamide. Reaction R04640.
5. N-(5'-Phospho-D-1'-ribulosylformimino)-5-amino-1-(5''-phospho-D-ribosyl)-4-imidazolecarboxamide => D-erythro-1-(Imidazol-4-yl)glycerol 3-phosphate. N-(5'-Phospho-D-1'-ribulosylformimino)-5-amino-1-(5''-phospho-D-ribosyl)-4-imidazolecarboxamide + L-Glutamine <=> D-erythro-1-(Imidazol-4-yl)glycerol 3-phosphate + 1-(5'-Phosphoribosyl)-5-amino-4-imidazolecarboxamide + L-Glutamate (R04558, EC 4.3.2.10). Catalysed by imidazole glycerol-phosphate synthase subunit HisF: hisF (RDE2_28990); imidazole glycerol-phosphate synthase subunit HisH: hisH (RDE2_29050).
6. D-erythro-1-(Imidazol-4-yl)glycerol 3-phosphate => 3-(Imidazol-4-yl)-2-oxopropyl phosphate. Reaction R03457.
7. 3-(Imidazol-4-yl)-2-oxopropyl phosphate <=> L-Histidinol phosphate. L-Histidinol phosphate + 2-Oxoglutarate <=> 3-(Imidazol-4-yl)-2-oxopropyl phosphate + L-Glutamate (R03243, EC 2.6.1.9). Catalysed by histidinol-phosphate aminotransferase: pat (RDE2_02450), hisC (RDE2_29090).
8. L-Histidinol phosphate => L-Histidinol. L-Histidinol phosphate + H2O <=> L-Histidinol + Orthophosphate (R03013, EC 3.1.3.15). Catalysed by histidinol-phosphatase: RDE2_32740.
9. L-Histidinol => L-Histidinal. L-Histidinol + NAD+ <=> L-Histidinal + NADH + H+ (R03012, EC 1.1.1.23). Catalysed by histidinol dehydrogenase: hisD (RDE2_29100).
10. L-Histidinal => L-Histidine. L-Histidinal + H2O + NAD+ <=> L-Histidine + NADH + H+ (R01163, EC 1.1.1.23). Catalysed by histidinol dehydrogenase: hisD.

Reaction sequence 2 (genes listed for only part of it)
1. L-Glutamate + L-Cysteine => gamma-L-Glutamyl-L-cysteine. ATP + L-Glutamate + L-Cysteine <=> ADP + Orthophosphate + gamma-L-Glutamyl-L-cysteine (R00894, EC 6.3.2.2). Catalysed by glutamate---cysteine ligase: gshA (RDE2_11270).
2. New starting compound: L-Histidine => Hercynine. Reaction R01169.
3. gamma-L-Glutamyl-L-cysteine + Hercynine => gamma-L-Glutamyl-S-(hercyn-2-yl)-L-cysteine S-oxide. Hercynine + gamma-L-Glutamyl-L-cysteine + Oxygen <=> gamma-L-Glutamyl-S-(hercyn-2-yl)-L-cysteine S-oxide + H2O (R11013, EC 1.14.99.50). Catalysed by gamma-glutamyl hercynylcysteine S-oxide synthase: egtB (RDE2_11280).
4. gamma-L-Glutamyl-S-(hercyn-2-yl)-L-cysteine S-oxide => S-(Hercyn-2-yl)-L-cysteine S-oxide. gamma-L-Glutamyl-S-(hercyn-2-yl)-L-cysteine S-oxide + H2O <=> S-(Hercyn-2-yl)-L-cysteine S-oxide + L-Glutamate (R11021, EC 3.5.1.118). Catalysed by gamma-glutamyl hercynylcysteine S-oxide hydrolase: egtC (RDE2_11290).
5. S-(Hercyn-2-yl)-L-cysteine S-oxide => Ergothioneine. Reaction R11023.

Further reactions
Imidazole-4-acetaldehyde => Imidazole-4-acetate. Imidazole-4-acetaldehyde + NAD+ + H2O <=> Imidazole-4-acetate + NADH + H+ (R04065, EC 1.2.1.3). Catalysed by aldehyde dehydrogenase (NAD+): aldA (RDE2_08210).

Name of this pathway: Histidine metabolism - Rhodococcus sp. RDE2
KEGG pathway rhrd00340
Class: Metabolism > Amino acid metabolism

Modules complete in this genome
Histidine biosynthesis, PRPP => histidine (M00026)
